A KEGG organism pathway
Organism: Planococcus halotolerans (Prokaryotes > Bacteria > Bacilli > Planococcus)
Genes are placed on KEGG's reference pathway by orthology. The organism may not use every step.
Only part of this genome's gene assignments is listed here.

Reactions:
- Hydrogen sulfide => L-Cysteine. O-Acetyl-L-serine + Hydrogen sulfide <=> L-Cysteine + Acetate (R00897, EC 2.5.1.47). Catalysed by cysteine synthase: cysK (DNR44_003320), cysK (DNR44_016310).

The pathway described above: Sulfur cycle - Planococcus halotolerans
KEGG pathway play01320
Class: Pathway map

Sulfur is one of the six most common chemical elements CHNOPS that constitute living organisms. This map shows a biogeochemical cycle of sulfur compounds and how different microorganisms are responsible for chemical transformations under different environments including atmospheric, hydrospheric and lithospheric environments. Details of chemical reactions and responsible enzymes are shown in map00920 for Sulfur metabolism. Here chemical transformations are represented by KEGG modules, including sulfur reduction from elemental sulfur to hydrogen sulfide by sulfur-reducing bacteria and archaea, sulfide oxidation from hydrogen sulfide to elemental sulfur by sulfur-oxidizing phototrophs, sulfur oxidataion from thiosulfate to sulfate by sulfur-oxidizing chemotrophs, dissimilatory sulfate reduction by sulfate-reducing bacteria and archaea, and assimilatory sulfate reduction by both prokaryotes and eukaryotes excluding animals.

Modules complete in this genome:
- Cysteine biosynthesis, serine => cysteine (M00021)
